Model Exported from COBRA Toolbox (emilpaulitz/PCM): MetaCyc:vitamin E biosynthesis (tocopherols)
Organism: an organism or community that the file does not name
8 reactions and 5 genes.

reaction | equation | compartment | EC | gene rule | PMID
4-hydroxyphenylpyruvate:oxygen oxidoreductase (hydroxylating,decarboxylating); 1.13.11.27 | O2, oxygen + 3-(4-Hydroxyphenyl)pyruvate => CO2, carbon dioxide + Homogentisate | chloroplast | 1.13.11.27 | AT1G06570 | -
phytyl-diphosphate:homogentisate phytyltransferase (decarboxylating) | [PR010401] Phytyl_diphosphate + Homogentisate => CO2, carbon dioxide + Diphosphate, Pyrophosphate + 2-Methyl-6-phytylquinol | chloroplast | 2.5.1.115 | At2g18950 | -
S-adenosyl-L-methionine:2-methyl-6-phytyl-1,4-benzoquinol C3-methyltransferase | S-Adenosylmethionine + 2-Methyl-6-phytylquinol <=> Adenosylhomocysteine + H+, proton + 2,3-Dimethyl-5-phytylquinol | chloroplast | 2.1.1.295 | At3g63410 | -
rxn07339 | S-Adenosylmethionine + beta-Tocopherol <=> Adenosylhomocysteine + H+, proton + alpha-Tocopherol | chloroplast | - | unknown gene | -
gamma-tocopherol lyase (decyclizing) | 2,3-Dimethyl-5-phytylquinol <=> gamma-Tocopherol | chloroplast | 5.5.1.24 | At4g32770 | -
S-adenosyl-L-methionine:gamma-tocopherol 5-O-methyltransferase | S-Adenosylmethionine + gamma-Tocopherol => Adenosylhomocysteine + H+, proton + alpha-Tocopherol | chloroplast | 2.1.1.95 | At1g64970 | -
delta-tocopherol lyase (decyclizing) | 2-Methyl-6-phytylquinol <=> delta-Tocopherol | chloroplast | 5.5.1.24 | At4g32770 | -
S-adenosyl-L-methionine:delta-tocopherol 5-O-methyltransferase | S-Adenosylmethionine + delta-Tocopherol => Adenosylhomocysteine + H+, proton + beta-Tocopherol | chloroplast | 2.1.1.95 | At1g64970 | -